One subsystem of KBase model GCF_000014265.1, a genome-scale metabolic model of Trichodesmium erythraeum IMS101: 17 reactions and 16 genes.
The model file names no subsystems; reactions are grouped by the subsystem or pathway that their identifiers have in BiGG, VMH, KEGG or MetaCyc, so a group may be only a fragment of its pathway.

1. L-glutamate 5-semialdehyde dehydratase (spontaneous)
   L-Glutamate5-semialdehyde → H2O + H+ + 1-Pyrroline-5-carboxylate  (cytosol)
   KEGG R03314

2. Proline dehydrogenase, EC 1.5.99.8
   FAD + L-Proline ⇌ FADH2 + 1-Pyrroline-5-carboxylate  (cytosol)
   Genes: TERY_RS16535

3. L-Proline:NADP+ 5-oxidoreductase, EC 1.5.1.2
   NADP + L-Proline ⇌ NADPH + 2 H+ + 1-Pyrroline-5-carboxylate  (cytosol)
   Genes: TERY_RS23675
   KEGG R01251

4. L-Proline:NAD+ 5-oxidoreductase, EC 1.5.1.2
   NAD + L-Proline ⇌ NADH + 2 H+ + 1-Pyrroline-5-carboxylate  (cytosol)
   Genes: TERY_RS23675
   KEGG R01248

5. N2-Acetyl-L-ornithine:2-oxoglutarate aminotransferase, EC 2.6.1.11
   2-Oxoglutarate + N-Acetylornithine ⇌ L-Glutamate + 2-Acetamido-5-oxopentanoate  (cytosol)
   Genes: TERY_RS12675
   KEGG R02283

6. ATP:L-glutamate 5-phosphotransferase, EC 2.7.2.11
   ATP + L-Glutamate ⇌ ADP + L-Glutamyl 5-phosphate  (cytosol)
   Genes: TERY_RS09010
   KEGG R00239

7. Acetyl-CoA:L-glutamate N-acetyltransferase, EC 2.3.1.1
   Acetyl-CoA + L-Glutamate → CoA + H+ + N-Acetyl-L-glutamate  (cytosol)
   Genes: TERY_RS00185
   KEGG R00259

8. N2-Acetyl-L-ornithine:L-glutamate N-acetyltransferase, EC 2.3.1.35
   L-Glutamate + N-Acetylornithine ⇌ Ornithine + N-Acetyl-L-glutamate  (cytosol)
   Genes: TERY_RS00185
   KEGG R02282

9. Carbamoyl-phosphate:L-ornithine carbamoyltransferase, EC 2.1.3.3
   Ornithine + Carbamoylphosphate → Phosphate + H+ + Citrulline  (cytosol)
   Genes: TERY_RS06140
   KEGG R01398

10. ATP:N-acetyl-L-glutamate 5-phosphotransferase, EC 2.7.2.8
   ATP + N-Acetyl-L-glutamate ⇌ ADP + n-acetylglutamyl-phosphate  (cytosol)
   Genes: TERY_RS05390 and TERY_RS06250
   KEGG R02649

11. N-acetyl-L-glutamate-5-semialdehyde:NADP+ 5-oxidoreductase (phosphrylating), EC 1.2.1.38
   NADPH + H+ + n-acetylglutamyl-phosphate → NADP + Phosphate + 2-Acetamido-5-oxopentanoate  (cytosol)
   Genes: TERY_RS13375
   KEGG R03443

12. L-arginine carboxy-lyase (agmatine-forming), EC 4.1.1.19
   L-Arginine + H+ → CO2 + Agmatine  (cytosol)
   Genes: TERY_RS05335 or TERY_RS05945
   KEGG R00566

13. Agmatine amidinohydrolase, EC 3.5.3.11
   H2O + Agmatine → Urea + Putrescine  (cytosol)
   Genes: TERY_RS18140
   KEGG R01157

14. trans-4-Hydroxy-L-proline:(acceptor) oxidoreductase, EC 1.5.-.-
   FAD + trans-4-Hydroxy-L-proline ⇌ FADH2 + 3-Hydroxy-L-1-pyrroline-5-carboxylate  (cytosol)
   Genes: TERY_RS16535
   KEGG R03295

15. 4-Aminobutyraldehyde:NAD+ oxidoreductase, EC 1.2.1.3
   H2O + NADP + 4-Aminobutanal → NADPH + 2 H+ + GABA  (cytosol)
   Genes: TERY_RS02495 and TERY_RS12430 and TERY_RS12690 and TERY_RS15485
   KEGG R01986

16. 4-aminobutanal:NAD+ 1-oxidoreductase, EC 1.2.1.-, 1.2.1.19, 1.2.1.3
   H2O + NAD + 4-Aminobutanal → NADH + 2 H+ + GABA  (cytosol)
   Genes: TERY_RS02495 and TERY_RS12430 and TERY_RS12690 and TERY_RS15485
   KEGG R02549

17. L-Glutamate 5-semialdehyde:NAD+ oxidoreductase, EC 1.2.1.88, 1.5.1.12
   H2O + NAD + L-Glutamate5-semialdehyde → NADH + L-Glutamate + 2 H+  (cytosol)
   Genes: TERY_RS16535
   KEGG R00245

Subsystem: Arginine and proline metabolism